One subsystem of AGORA2 Streptococcus mutans TCI 256, a genome-scale metabolic model of Streptococcus mutans TCI 256, version 2.01: 11 reactions and 11 genes.

- apoprotein + CoA → acyl carrier protein + H+ + adenosine 3,5-bismonophosphate(4-) in the cytosol. acyl-carrier protein synthase (EC 2.7.8.7), encoded by KAU_RS0108150.
- ATP + (R)-Pantothenate → D-4-Phosphopantothenate + ADP + H+ in the cytosol. Pantothenate Kinase (EC 2.7.1.33), encoded by KAU_RS0105125 or KAU_RS0105125.
- D-4-Phosphopantothenate + ATP + L-cysteine → N-((R)-4-Phosphopantothenoyl)-L-cysteine + AMP + H+ + Diphosphate in the cytosol. Phosphopantothenate-Cysteine Ligase (EC 6.3.2.-, 6.3.2.5), encoded by KAU_RS0104875.
- N-((R)-4-Phosphopantothenoyl)-L-cysteine + H+ → CO2 + Pantetheine 4-phosphate in the cytosol. Phosphopantothenoylcysteine Decarboxylase (EC 4.1.1.36), encoded by (KAU_RS0104880 or coaC) and KAU_RS0104875.
- ATP + H+ + Pantetheine 4-phosphate → Dephospho-CoA + Diphosphate in the cytosol. Phosphopantetheine Adenylyltransferase (Ec 2.7.7.3), encoded by KAU_RS0102330.
- ATP + Dephospho-CoA → ADP + CoA + H+ in the cytosol. Dephospho Coenzyme A Kinase (EC 2.7.1.24), encoded by WP_019320108.1 or KAU_RS0107210.
- ATP + pantetheine ⇌ ADP + H+ + Pantetheine 4-phosphate in the cytosol. ATP:Pantothenate 4-Phosphotransferase (EC 2.7.1.33), encoded by KAU_RS0105125.
- D-4-Phosphopantothenate + CTP + L-cysteine → N-((R)-4-Phosphopantothenoyl)-L-cysteine + CMP + H+ + Diphosphate in the cytosol. (R)-4-Phosphopantothenate:L-Cysteine Ligase Ec:6.3.2.5, encoded by KAU_RS0104875.
- 2-Dehydropantoate ⇌ 3-methyl-2-oxobutanoate + formaldehyde in the cytosol. 2 dehydropantoate formaldehyde lyase 3 methyl 2 oxobutanoate forming, encoded by KAU_RS0100210.
- 3-methyl-2-oxobutanoate + H2O + 5,10-Methylenetetrahydrofolate → 2-Dehydropantoate + 5,6,7,8-Tetrahydrofolate in the cytosol. 3-methyl-2-oxobutanoate hydroxymethyltransferase (EC 2.1.2.11), encoded by KAU_RS0100210.
- 2-Dehydropantoate + H+ + NADPH ⇌ NADP+ + (R)-Pantoate in the cytosol. 2 dehydropantoate 2 reductase (EC 1.1.1.169), encoded by ilvC or KAU_RS0100985.

Genes: KAU_RS0100210, KAU_RS0108150, WP_019320108.1, KAU_RS0107210, ilvC, KAU_RS0100985, KAU_RS0105125, KAU_RS0104880, coaC, KAU_RS0104875, KAU_RS0102330

Subsystem: CoA synthesis